One subsystem of 240612_draft_model (AzizBenA/iABA974_SoF1_GEM), a genome-scale metabolic model of an organism or community that the file does not name: 4 reactions and 6 genes.
The model file names no subsystems; reactions are grouped by the subsystem or pathway that their identifiers have in BiGG, VMH, KEGG or MetaCyc, so a group may be only a fragment of its pathway.

1. Aminoacetaldehyde oxidation
   Aminoacetaldehyde + H2O + NAD+ <=> Glycine + 2 H+ + NADH  (cytosol)
   Genes: AAFOLC_16740

2. Adenosine 5'-phosphosulfate reductase;, EC 1.8.4.10
   Adenosine 5'-phosphosulfate + Reduced thioredoxin => AMP + 2 H+ + Sulfite + Oxidized thioredoxin  (cytosol)
   Genes: AAFOLC_11570 or (AAFOLC_05110 and AAFOLC_11570) or (AAFOLC_06860 and AAFOLC_11570) or (AAFOLC_11570 and AAFOLC_18240)

3. Adenosine 5  phosphosulfate reductase
   Adenosine 5'-phosphosulfate + Glutaredoxin (reduced) => AMP + Glutaredoxin (oxidized) + 2 H+ + Sulfite  (cytosol)
   Genes: AAFOLC_11570 or (AAFOLC_06580 and AAFOLC_11570)

4. FMNH2 dependent monooxygenase  pentanesulfonate
   Reduced FMN + O2 + Pentanesulfonate => FMN C17H19N4O9P + H2O + H+ + Pentanal + Sulfite  (cytosol)

Subsystem: Sulfur metabolism